Secondary Metabolites: Shikimate Pathway (SMP0466509)

Organism: Bacteroides sp. 2_1_22
Category: Metabolite Pathway / Metabolic
Propagated by homology from SMP0001001

Description
The biosynthesis of shikimate starts with D-Erythrose-4-phosphate getting transformed into 3-deoxy-D-arabino-heptulosonate-7-phosphate through a phospho-2-dehydro-3-deoxyheptonate aldolase. This is followed by a 3-dehydroquinate synthase converting the 3-deoxy-D-arabino-heptulosonate-7-phosphate into a 3-dehydroquinate which in turn is conveted to 3-dehydroshikimate through a 3-dehydroquinate dehydratase. A this point 3-dehydroshikimate can be turned into Shikimic acid through 2 different reactions involving an NADPH driven Quinate/shikimate dehydrogenase or a NADPH driven shikimate dehydrogenase 2. Shikimate can also be transported through a shikimate:H+ symporter.